SRR22360836_bin.2 (ParkinsonLab/Chicken_microbiome): streptomycin biosynthesis
Organism: an organism or community that the file does not name
5 reactions and 1 gene.

1. alpha-D-Glucose 1-phosphate 1,6-phosphomutase, EC 5.4.2.2, 2.7.5.1
   Glucose-1-phosphate <=> D-glucose-6-phosphate  (cytosol)
   Genes: k141_3305_7576_9138

2. D-Ribose 1,5-phosphomutase, EC 5.4.2.2, 2.7.5.1
   Ribose 1-phosphate <=> ribose-5-phosphate  (cytosol)
   Genes: k141_3305_7576_9138

3. alpha-D-Hexose 1-phosphate 1,6-phosphomutase, EC 5.4.2.2, 2.7.5.1
   alpha-D-Hexose 1-phosphate <=> alpha-D-Hexose 6-phosphate  (cytosol)
   Genes: k141_3305_7576_9138

4. alpha-D-glucose 1,6-phosphomutase, EC 5.4.2.2, 2.7.5.1
   Glucose-1-phosphate <=> beta-D-Glucose 6-phosphate  (cytosol)
   Genes: k141_3305_7576_9138

5. D-Ribose 1,5-phosphomutase, EC 5.4.2.2, 2.7.5.1
   Ribose 1-phosphate <=> alpha-D-Ribose 5-phosphate  (cytosol)
   Genes: k141_3305_7576_9138